# Pinene, camphor and geraniol degradation - Shigella flexneri 2003036
KEGG pathway sfn00907
Organism: Shigella flexneri 2003036 (Prokaryotes > Bacteria > Enterobacteria > Shigella)
Projected from a reference pathway through KEGG orthologs, so not all of it need apply to this organism.
Class: Metabolism > Metabolism of terpenoids and polyketides

[Reactions]
  Geraniol => Geranial. Geraniol + NADP+ <=> Geranial + NADPH + H+ (R03581, EC 1.1.1.183). Catalysed by alcohol/geraniol dehydrogenase (NADP+): SFy_6065.
  (2E)-5-Methylhexa-2,4-dienoyl-CoA => 3-Hydroxy-5-methylhex-4-enoyl-CoA. (2E)-5-Methylhexa-2,4-dienoyl-CoA + H2O <=> 3-Hydroxy-5-methylhex-4-enoyl-CoA (R08093, EC 4.2.1.17). Catalysed by 3-hydroxyacyl-CoA dehydrogenase / enoyl-CoA hydratase / 3-hydroxybutyryl-CoA epimerase: SFy_3435; 3-hydroxyacyl-CoA dehydrogenase / enoyl-CoA hydratase / 3-hydroxybutyryl-CoA epimerase / enoyl-CoA isomerase: SFy_5595.
  3-Hydroxy-5-methylhex-4-enoyl-CoA => 5-Methyl-3-oxo-4-hexenoyl-CoA. 3-Hydroxy-5-methylhex-4-enoyl-CoA + NAD+ <=> 5-Methyl-3-oxo-4-hexenoyl-CoA + NADH + H+ (R08094, EC 1.1.1.35). Catalysed by 3-hydroxyacyl-CoA dehydrogenase / enoyl-CoA hydratase / 3-hydroxybutyryl-CoA epimerase: SFy_3435; 3-hydroxyacyl-CoA dehydrogenase / enoyl-CoA hydratase / 3-hydroxybutyryl-CoA epimerase / enoyl-CoA isomerase: SFy_5595.
  cis-2-Methyl-5-isopropylhexa-2,5-dienoyl-CoA => 3-Hydroxy-2,6-dimethyl-5-methylene-heptanoyl-CoA. cis-2-Methyl-5-isopropylhexa-2,5-dienoyl-CoA + H2O <=> 3-Hydroxy-2,6-dimethyl-5-methylene-heptanoyl-CoA (R06411, EC 4.2.1.17). Catalysed by 3-hydroxyacyl-CoA dehydrogenase / enoyl-CoA hydratase / 3-hydroxybutyryl-CoA epimerase: SFy_3435; 3-hydroxyacyl-CoA dehydrogenase / enoyl-CoA hydratase / 3-hydroxybutyryl-CoA epimerase / enoyl-CoA isomerase: SFy_5595.
  trans-2-Methyl-5-isopropylhexa-2,5-dienoyl-CoA => 3-Hydroxy-2,6-dimethyl-5-methylene-heptanoyl-CoA. trans-2-Methyl-5-isopropylhexa-2,5-dienoyl-CoA + H2O <=> 3-Hydroxy-2,6-dimethyl-5-methylene-heptanoyl-CoA (R06412, EC 4.2.1.17). Catalysed by 3-hydroxyacyl-CoA dehydrogenase / enoyl-CoA hydratase / 3-hydroxybutyryl-CoA epimerase: SFy_3435; 3-hydroxyacyl-CoA dehydrogenase / enoyl-CoA hydratase / 3-hydroxybutyryl-CoA epimerase / enoyl-CoA isomerase: SFy_5595.
  Nerol => cis-Citral. Nerol + NADP+ <=> cis-Citral + NADPH + H+ (R08083, EC 1.1.1.183). Catalysed by alcohol/geraniol dehydrogenase (NADP+): SFy_6065.
